Cyanoamino acid metabolism in an organism or community that the file does not name
Subsystem of S98_minglc_871_04-11-2021 (andreas-wagner-uzh/community-assembly-2022), a genome-scale metabolic model of an organism or community that the file does not name. It holds 3 reactions.
The model file names no subsystems; reactions are grouped by the subsystem or pathway that their identifiers have in BiGG, VMH, KEGG or MetaCyc, so a group may be only a fragment of its pathway.

1. gamma-Amino-gamma-cyanobutanoate aminohydrolase (R01887)
   2 H2O + 4-Amino-4-cyanobutanoic acid => NH3 + 2-Aminoglutaric acid  (cytosol)

2. (Z)-phenylacetaldehyde-oxime hydro-lyase (R07638)
   (Z)-Phenylacetaldehyde oxime => H2O + Benzyl cyanide  (cytosol)

3. L-tyrosine,NADPH:oxygen oxidoreductase (N-hydroxylating) (R04460)
   NADPH + O2 + H+ + N-Hydroxy-L-tyrosine => H2O + NADP + N,N-Dihydroxy-L-tyrosine  (cytosol)